De Novo Triacylglycerol Biosynthesis TG(20:4(5Z,8Z,11Z,14Z)/22:4(7Z,10Z,13Z,16Z)/22:5(4Z,7Z,10Z,13Z,16Z)) (SMP0092119, PW093140)

Organism: Rattus norvegicus
Category: Metabolite Pathway / Metabolic
Propagated by homology from SMP0024898

Summary:
A triglyceride (TG, triacylglycerol, TAG, or triacylglyceride) is an ester derived from glycerol and three fatty acids. Triglycerides are the main constituents of body fat in humans and other animals, as well as vegetable fat. They are also present in the blood to enable the bidirectional transference of adipose fat and blood glucose from the liver, and are a major component of human skin oils (Wikipedia). De novo biosynthesis of triglycerides is also known as the phosphatidic acid pathway, and it is mainly associated with the liver and adipose tissue. All membrane-localized enzymes are coloured dark green in the image. First, dihydroxyacetone phosphate (or glycerone phosphate) from glycolysis is used by the cytosolic enzyme glycerol-3-phosphate dehydrogenase [NAD(+)] to synthesize sn-glycerol 3-phosphate. Second, the mitochondrial outer membrane enzyme glycerol-3-phosphate acyltransferase esterifies an acyl-group to the sn-1 position of sn-glycerol 3-phosphate to form 1-acyl-sn-glycerol 3-phosphate (lysophosphatidic acid or LPA). The next three steps are localized to the endoplasmic reticulum membrane. The enzyme 1-acyl-sn-glycerol-3-phosphate acyltransferase converts LPA into phosphatidic acid (1,2-diacyl-sn-glycerol 3-phosphate) by esterifying an acyl-group to the sn-2 position of the glycerol backbone. Next, magnesium-dependent phosphatidate phosphatase catalyzes the conversion of phosphatidic acid into diacylglycerol. Last, the enzyme diacylglycerol O-acyltransferase synthesizes triacylglycerol from diacylglycerol and a fatty acyl-CoA.

Reactions:
1. NADH + Dihydroxyacetone phosphate + Hydrogen Ion => NAD + Glycerol 3-phosphate; catalyst: Glycerol-3-phosphate dehydrogenase [NAD(+)], cytoplasmic (Gpd1l)
2. Arachidonyl-CoA + Glycerol 3-phosphate => Coenzyme A + LPA(20:4(5Z,8Z,11Z,14Z)/0:0); catalyst: Glycerol-3-phosphate acyltransferase 2, mitochondrial (Gpat2)
3. Transport: LPA(20:4(5Z,8Z,11Z,14Z)/0:0) [Mitochondrial Outer Membrane] => LPA(20:4(5Z,8Z,11Z,14Z)/0:0) [Endoplasmic Reticulum Membrane]
4. LPA(20:4(5Z,8Z,11Z,14Z)/0:0) + Adrenoyl-CoA => Coenzyme A + PA(20:4(5Z,8Z,11Z,14Z)/22:4(7Z,10Z,13Z,16Z)); catalyst: 1-acylglycerol-3-phosphate O-acyltransferase 1
5. PA(20:4(5Z,8Z,11Z,14Z)/22:4(7Z,10Z,13Z,16Z)) + Water => DG(20:4(5Z,8Z,11Z,14Z)/22:4(7Z,10Z,13Z,16Z)/0:0) + Phosphate; catalyst: Lipin 2
6. DG(20:4(5Z,8Z,11Z,14Z)/22:4(7Z,10Z,13Z,16Z)/0:0) + Osbondoyl-CoA => Coenzyme A + TG(20:4(5Z,8Z,11Z,14Z)/22:4(7Z,10Z,13Z,16Z)/22:5(4Z,7Z,10Z,13Z,16Z)); catalyst: Diacylglycerol O-acyltransferase (Dgat1)

Linked pathways:
Glycolysis via Dihydroxyacetone phosphate

Proteins:
Glycerol-3-phosphate dehydrogenase [NAD(+)] (Gpd1l, D3ZAP9); Glycerol-3-phosphate acyltransferase 2, mitochondrial (Gpat2, D3ZI76); 1-acylglycerol-3-phosphate O-acyltransferase 1; Lipin 2; Diacylglycerol O-acyltransferase 1 (Dgat1, Q9ERM3)

Metabolites:
Adrenoyl-CoA; Arachidonyl-CoA; Coenzyme A; DG(20:4(5Z,8Z,11Z,14Z)/22:4(7Z,10Z,13Z,16Z)/0:0); Dihydroxyacetone phosphate; Glycerol 3-phosphate; Hydrogen Ion; LPA(20:4(5Z,8Z,11Z,14Z)/0:0); NAD; NADH; Osbondoyl-CoA; PA(20:4(5Z,8Z,11Z,14Z)/22:4(7Z,10Z,13Z,16Z)); Phosphate; TG(20:4(5Z,8Z,11Z,14Z)/22:4(7Z,10Z,13Z,16Z)/22:5(4Z,7Z,10Z,13Z,16Z)); Water

References:
PMID 15057822, PMID 22673903